Phenylalanine, tyrosine and tryptophan biosynthesis in an organism or community that the file does not name
Subsystem of TBhypo3219_SEED_model (celawson87/reverseEcology), a genome-scale metabolic model of an organism or community that the file does not name. It holds 12 reactions and 12 genes.
The model file names no subsystems; reactions are grouped by the subsystem or pathway that their identifiers have in BiGG, VMH, KEGG or MetaCyc, so a group may be only a fragment of its pathway.

1. Phosphoenolpyruvate:D-erythrose-4-phosphate (rxn01332_c0), EC 2.5.1.54
   D-Erythrose4-phosphate + H2O + Phosphoenolpyruvate -> DAHP + H+ + Phosphate  (cytosol_0)
   Genes: unknown genes and kb|g.261656.CDS.146

2. 2-Dehydro-3-deoxy-D-arabino-heptonate 7-phosphate phosphate-lyase (rxn02212_c0), EC 4.6.1.3
   DAHP -> H+ + 5-Dehydroquinate + Phosphate  (cytosol_0)
   Genes: kb|g.261656.CDS.429

3. 3-Dehydroquinate hydro-lyase (rxn02213_c0), EC 4.2.1.10
   5-Dehydroquinate -> H2O + 3-Dehydroshikimate  (cytosol_0)
   Genes: kb|g.261656.CDS.428

4. 5-O-(1-Carboxyvinyl)-3-phosphoshikimate phosphate-lyase (rxn01255_c0), EC 4.2.3.5
   5-O--1-Carboxyvinyl-3-phosphoshikimate -> H+ + Phosphate + Chorismate  (cytosol_0)
   Genes: kb|g.261656.CDS.431

5. Chorismate pyruvate-lyase (amino-accepting) (rxn00726_c0), EC 4.1.3.27
   NH3 + Chorismate -> H+ + Pyruvate + H2O + Anthranilate  (cytosol_0)
   Genes: kb|g.261656.CDS.915 and kb|g.261656.CDS.914

6. N-(5-Phospho-D-ribosyl)anthranilate:pyrophosphate (rxn00791_c0), EC 2.4.2.18
   Anthranilate + PRPP -> N-5-phosphoribosyl-anthranilate + PPi  (cytosol_0)
   Genes: kb|g.261656.CDS.913

7. N-(5-Phospho-beta-D-ribosyl)anthranilate ketol-isomerase (rxn02508_c0), EC 5.3.1.24
   N-5-phosphoribosyl-anthranilate <-> 1-(2-carboxyphenylamino)-1-deoxyribulose 5-phosphate  (cytosol_0)
   Genes: kb|g.261656.CDS.910

8. 1-(2-Carboxyphenylamino)-1-deoxy-D-ribulose-5-phosphate (rxn02507_c0), EC 4.1.1.48
   H+ + 1-(2-carboxyphenylamino)-1-deoxyribulose 5-phosphate -> Indoleglycerol phosphate + H2O + CO2  (cytosol_0)
   Genes: kb|g.261656.CDS.911

9. (1S,2R)-1-C-(indol-3-yl)glycerol 3-phosphate (rxn01682_c0), EC 4.2.1.20
   Indoleglycerol phosphate <-> Glyceraldehyde3-phosphate + indol  (cytosol_0)
   Genes: kb|g.261656.CDS.405 and kb|g.261656.CDS.403

10. L-Serine hydro-lyase (adding indoleglycerol-phosphate) (rxn00474_c0), EC 4.2.1.20
   indol + L-Serine -> L-Tryptophan + H2O  (cytosol_0)
   Genes: kb|g.261656.CDS.405 and kb|g.261656.CDS.403

11. Chorismate pyruvate-lyase (amino-accepting) (rxn00727_c0), EC 4.1.3.27
   L-Glutamine + Chorismate -> H+ + Pyruvate + L-Glutamate + Anthranilate  (cytosol_0)
   Genes: kb|g.261656.CDS.915 and kb|g.261656.CDS.914

12. Chorismate pyruvatemutase (rxn01256_c0), EC 5.4.99.5
   Chorismate -> Prephenate  (cytosol_0)
   Genes: kb|g.261656.CDS.1222

Genes: kb|g.261656.CDS.429, kb|g.261656.CDS.146, kb|g.261656.CDS.405, kb|g.261656.CDS.403, kb|g.261656.CDS.911, kb|g.261656.CDS.428, kb|g.261656.CDS.915, kb|g.261656.CDS.914, kb|g.261656.CDS.431, kb|g.261656.CDS.910, kb|g.261656.CDS.1222, kb|g.261656.CDS.913